One subsystem of AGORA2 Cutibacterium acnes SK182, a genome-scale metabolic model of Cutibacterium acnes SK182, version 2.01: 3 reactions and 2 genes.

1. alpha,beta-Dihydroxyethyl-TPP:formaldehyde glycolaldehydetransferase
   alpha,beta-Dihydroxyethyl-ThDP + formaldehyde <=> glycerone + proton + Thiamine diphosphate  (cytosol)
   Genes: WP_002518991.1

2. D-Xylulose-5-phosphate:formaldehyde glycolaldehydetransferase
   formaldehyde + D-xylulose 5-phosphate(2-) <=> glycerone + Glyceraldehyde 3-phosphate  (cytosol)
   Genes: WP_002518991.1

3. 5,10-Methylenetetrahydromethanopterin: NADP+ Oxidoreductase
   5,10-Methylenetetrahydromethanopterin + Nicotinamide adenine dinucleotide phosphate <=> 5,10-Methenyl-5,6,7,8-tetrahydromethanopterin + Nicotinamide adenine dinucleotide phosphate - reduced  (cytosol)
   Genes: WP_002543128.1

Genes: WP_002518991.1, WP_002543128.1

Subsystem: Methane metabolism